model (BonnieDougherty/Cardiotoxicity): Reactions with no subsystem
Organism: an organism or community that the file does not name
142 reactions and 275 genes.

- =>. RCR10001, encoded by 24184 or 26956 or 29223 or 373541 or 311833 or 102238592 or 24183 or 365985 or 314416 or 309854 or 294521.
- <=>. RCR10020, encoded by 688286.
- =>. RCR10084, encoded by 25368 or 79127.
- =>. RCR10099, encoded by 191575 or 83782 or 171566 or 58964 or 685679 or 688903 or 85269.
- =>. RCR10101, encoded by 191575 or 83782 or 171566 or 58964 or 685679 or 688903 or 85269.
- =>. RCR10105, encoded by 24368.
- =>. RCR10106, encoded by 50655 or 79250.
- =>. RCR10109, encoded by 298410.
- =>. RCR10127, encoded by 191575 or 83782 or 171566 or 58964 or 685679 or 688903 or 85269.
- =>. RCR10145, encoded by 24385 or 25059 or 25060 or 25058 or 315722 or 100364027.
- =>. RCR10246, encoded by 309312 and 298942 and 306586 and 171133.
- =>. RCR10294, encoded by 25630 or 24651 or 100364062.
- =>. RCR10295, encoded by 29240 or 289758 or 59294 or 85241 or 85472 or 60571 or 298098 or 361767 or 304573 or 100362333 or 289757 or 293144 or 304528 or 309812 or 361698 or 288079 or 291526 or 299112 or 303612 or 306672 or 316235 or 362385 or 171525 or 85242 or 102555079.
- =>. RCR10345, encoded by 25244 and 29711 and 100359879.
- =>. RCR10352, encoded by 50655 or 79250.
- <=>. RCR10443, encoded by 24333 or 24334 or 25438 or 100911625.
- =>. RCR10444, encoded by 24959 or 24642 or 296973.
- =>. RCR10460, encoded by 311569 or 296259 or 314800.
- =>. RCR10462, encoded by 81708.
- =>. RCR10463, encoded by 298298.
- =>. RCR10464, encoded by 301384.
- =>. RCR10471, encoded by 289632.
- =>. RCR10475, encoded by 303179.
- =>. RCR10479, encoded by 295088.
- =>. RCR10480, encoded by 685579 and 362720 and 299976.
- =>. RCR10483, encoded by 685579 and 362720 and 299976.
- =>. RCR10484, encoded by 685579 and 362720 and 299976.
- =>. RCR10503, encoded by 290029.
- =>. RCR10506, encoded by 24957 or 316304.
- =>. RCR10555, encoded by 171142 and 140547 and 170670.
- =>. RCR10608, encoded by 24787.
- =>. RCR11017, no gene assigned.
- =>. RCR11103, encoded by 362383.
- =>. RCR11104, encoded by 24645 or 289632.
- =>. RCR11105, encoded by 690945.
- =>. RCR11109, encoded by 60416 or 25741 or 65152.
- =>. RCR11151, encoded by 50551 or 58819 or 297437.
- =>. RCR11158, encoded by 619580 or 313560.
- =>. RCR11159, encoded by 25630 or 24651 or 100364062.
- =>. RCR11165, encoded by 290029 or 315219.
- =>. RCR11167, encoded by 289801 or 295620.
- =>. RCR11170, encoded by 301622.
- =>. RCR11176, encoded by 311864 or 499956 or 304944.
- =>. RCR11187, encoded by 24834.
- =>. RCR11204, encoded by 298410.
- =>. RCR11239, encoded by 24399.
- =>. RCR11299, encoded by 58835 or 361094.
- =>. RCR11300, encoded by 293820.
- =>. RCR11301, encoded by 288666 or 304429.
- <=>. RCR11302, encoded by 287379.
- <=>. RCR11319, encoded by 309312 and 298942 and 306586 and 171133.
- <=>. RCR11320, encoded by 298942.
- =>. RCR11372, encoded by 170670 and 171155 and 170465.
- =>. RCR11379, encoded by 29592.
- =>. RCR11380, encoded by 64203.
- =>. RCR11504, encoded by 116686.
- =>. RCR11505, encoded by 113919 or 24404 or 259233 or 29326 or 298376 or 64317.
- =>. RCR11522, encoded by 171142 and 140547 and 170670.
- =>. RCR11524, encoded by 63864 or 113965.
- =>. RCR11659, encoded by 24479 or 361596.
- =>. RCR11660, encoded by 81829.
- =>. RCR11661, encoded by 170587.
- =>. RCR11663, no gene assigned.
- =>. RCR11665, encoded by 24368.
- =>. RCR11669, encoded by 24479 or 361596.
- =>. RCR11671, no gene assigned.
- =>. RCR12361, encoded by 25757 or 308579 or 25756.
- =>. RCR12402, encoded by 25413 or 311849.
- =>. RCR13179, no gene assigned.
- =>. RCR13802, encoded by 64192.
- =>. RCR13852, encoded by 64192.
- =>. RCR14180, encoded by 60416 or 25741 or 65152 or 309681.
- =>. RCR14182, encoded by 24189 or 24191 or 24190 or 299052.
- =>. RCR14183, encoded by 24189 or 24191 or 24190 or 299052.
- =>. RCR14185, encoded by 292804.
- =>. RCR14186, encoded by 100911515 or 24849.
- =>. RCR14216, encoded by 64524 or 689374 or 290685.
- =>. RCR14217, encoded by 501157.
- =>. RCR14218, encoded by 64524 or 689374 or 290685.
- =>. RCR14224, encoded by 362329 or 301005.
- =>. RCR14227, encoded by 292072.
- =>. RCR14230, encoded by 24465 or 103689983.
- =>. RCR14266, encoded by 360992.
- =>. RCR14348, encoded by 24158.
- =>. RCR14424, encoded by 64304 or 25618.
- =>. RCR14481, encoded by 157074 and 298596 and 363061 and 289217.
- =>. RCR14581, encoded by 293620.
- =>. RCR14582, encoded by 681361.
- =>. RCR20005, encoded by 25176 or 85333 or 498885.
- =>. RCR20011, no gene assigned.
- =>. RCR20025, no gene assigned.
- <=>. RCR20069, no gene assigned.
- =>. RCR20085, no gene assigned.
- =>. RCR20091, no gene assigned.
- =>. RCR20137, no gene assigned.
- =>. RCR20171, no gene assigned.
- =>. RCR20270, encoded by 245959.
- =>. RCR20385, encoded by 314441 or 117035.
- <=>. RCR20562, no gene assigned.
- =>. RCR20575, encoded by 64201.
- =>. RCR20651, no gene assigned.
- =>. RCR21046, no gene assigned.
- =>. RCR21047, encoded by 291103 and 300047 and 26192.
- =>. RCR21048, encoded by 26193 and 26194 and 26199 and 26201 and 26200 and 26202 and 26203.
- =>. RCR30008, no gene assigned.
- =>. RCR30011, no gene assigned.
- =>. RCR30070, no gene assigned.
- =>. RCR30072, no gene assigned.
- =>. RCR30096, no gene assigned.
- =>. RCR30115, no gene assigned.
- =>. RCR30237, no gene assigned.
- =>. RCR30268, encoded by 288360 or 291819 or 297814 or 298657 or 302669 or 310218 or 313495 or 363085 or 499566 or 54232 or 54233 or 791259 or 54231 or 29242.
- =>. RCR30285, no gene assigned.
- =>. RCR30309, no gene assigned.
- =>. RCR30315, no gene assigned.
- <=>. RCR30317, no gene assigned.
- =>. RCR30325, no gene assigned.
- =>. RCR30500, encoded by 56780 or 360629 or 312373 or 58813 or 298881 or 287368 or 313574 or 100360582 or 100363253 or 288489.
- =>. RCR30528, no gene assigned.
- =>. RCR30533, no gene assigned.
- =>. RCR30536, no gene assigned.
- =>. RCR40013, encoded by 25293 or 25386 or 25240 or 25241 or 25552 or 29171 or 29170 or 29172 or 65133 or 686596.
- =>. RCR40014, no gene assigned.
- =>. RCR40028, encoded by 24360 or 25598 or 79131 or 140868 or 25440 or 80841 or 94172 or 29184 or 311839 or 64822 or 499570 or 295219 or 79451 or 291582 or 100910486 or 499985.
- =>. RCR40054, encoded by 63997 or 65194 or 288499 or 100911721.
- =>. RCR40107, no gene assigned.
- =>. RCR40438, encoded by 65194 or 100911721.
- =>. RCR40442, encoded by 65194 or 100911721.
- =>. RCR40448, encoded by 65194 or 100911721.
- =>. RCR40464, encoded by 24778 or 25139 or 25551 or 85256 or 64522 or 65197 or 100362644 or 100909595 or 25351 or 501925 or 308028 or 366251 or 296600.
- <=>. RCR40471, encoded by 50567 or 50719 or 84551 or 155205 or 29485 or 64554 or 83509 or 287532 or 25648 or 114518 or 311168.
- =>. RCR40533, encoded by 25027 or 80878 or 29735 or 303772 or 295356 or 65200 or 690212.
- =>. RCR40976, encoded by 29502 or 81826.
- =>. RCR40999, encoded by 50567 or 50719 or 84551 or 155205 or 29485 or 64554 or 83509 or 287532 or 25648 or 311168.
- =>. RCR41023, encoded by 29502 or 81826.
- =>. RCR41024, no gene assigned.
- =>. RCR41027, no gene assigned.
- =>. RCR41463, encoded by 25027 or 80878 or 29735 or 303772 or 295356 or 65200 or 690212.
- =>. RCR41592, encoded by 24782 or 24784 or 24783.
- =>. RCR30125, no gene assigned.
- =>. RCR90192, no gene assigned.
- =>. RCR90193, no gene assigned.